TBepi3475 (celawson87/reverseEcology): D-Glutamine and D-glutamate metabolism
Organism: an organism or community that the file does not name
3 reactions and 3 genes.
The model file names no subsystems; reactions are grouped by the subsystem or pathway that their identifiers have in BiGG, VMH, KEGG or MetaCyc, so a group may be only a fragment of its pathway.

- L-Glutamate <=> D-Glutamate in the cytosol. L-Glutamate racemase (EC 5.1.1.3), encoded by TBepi3475_CDS_1001.
- ATP + D-Glutamate + UDP-N-acetylmuramoyl-L-alanine => ADP + Phosphate + H+ + UDP-N-acetylmuramoyl-L-alanyl-D-glutamate in the cytosol. UDP-N-acetylmuramoyl-L-alanine:D-glutamate ligase(ADP-forming) (EC 6.3.2.9), encoded by TBepi3475_CDS_1788.
- ATP + L-Alanine + UDP-MurNAc => ADP + Phosphate + H+ + UDP-N-acetylmuramoyl-L-alanine in the cytosol. UDP-N-acetylmuramate:L-alanine ligase (ADP-forming) (EC 6.3.2.8), encoded by TBepi3475_CDS_1785.